AGORA2 Eggerthella sp YY7918: Alanine and aspartate metabolism
Organism: Eggerthella sp YY7918
6 reactions and 10 genes.

1. Alanine Racemase, EC 5.1.1.1
   L-alanine <-> D-alanine  (cytosol)
   Genes: 502558.4.2363.peg

2. D-alanine--D-alanine ligase (EC 6.3.2.4)
   2 D-alanine + ATP -> ADP + D-Alanyl-D-alanine + H+ + phosphate  (cytosol)
   Genes: 502558.6.peg.2756 or 502558.6.peg.2599

3. Argininosuccinate Synthase, EC 6.3.4.5
   L-aspartate + ATP + L-citrulline -> AMP + N(omega)-(L-Arginino)succinate + H+ + Diphosphate  (cytosol)
   Genes: 502558.4.812_23.peg

4. Argininosuccinate Lyase, EC 4.3.2.1
   N(omega)-(L-Arginino)succinate <-> L-arginine + Fumarate  (cytosol)
   Genes: 502558.4.325_25.peg or 502558.4.813_26.peg

5. Asparagine Synthase (Glutamine-Hydrolysing), EC 6.3.5.4
   L-aspartate + ATP + L-glutamine + H2O -> AMP + L-asparagine + L-glutamate + H+ + Diphosphate  (cytosol)
   Genes: 502558.4.1939_11.peg

6. Aspartate Transaminase, EC 2.6.1.1
   2-Oxoglutarate + L-aspartate <-> L-glutamate + Oxaloacetate  (cytosol)
   Genes: 502558.4.159.peg or 502558.4.219.peg or 502558.4.631.peg

Genes: 502558.6.peg.2756, 502558.6.peg.2599, 502558.4.2363.peg, 502558.4.325_25.peg, 502558.4.813_26.peg, 502558.4.812_23.peg, 502558.4.1939_11.peg, 502558.4.159.peg, 502558.4.219.peg, 502558.4.631.peg